De Novo Triacylglycerol Biosynthesis TG(21:0/a-17:0/i-12:0) (SMP0109643, PW110686)

Organism: Bos taurus
Category: Metabolic

Summary
A triglyceride (TG, triacylglycerol, TAG, or triacylglyceride) is an ester derived from glycerol and three fatty acids. Triglycerides are the main constituents of body fat in humans and other animals, as well as vegetable fat. They are also present in the blood to enable the bidirectional transference of adipose fat and blood glucose from the liver, and are a major component of human skin oils (Wikipedia). De novo biosynthesis of triglycerides is also known as the phosphatidic acid pathway, and it is mainly associated with the liver and adipose tissue. All membrane-localized enzymes are coloured dark green in the image. First, dihydroxyacetone phosphate (or glycerone phosphate) from glycolysis is used by the cytosolic enzyme glycerol-3-phosphate dehydrogenase [NAD(+)] to synthesize sn-glycerol 3-phosphate. Second, the mitochondrial outer membrane enzyme glycerol-3-phosphate acyltransferase esterifies an acyl-group to the sn-1 position of sn-glycerol 3-phosphate to form 1-acyl-sn-glycerol 3-phosphate (lysophosphatidic acid or LPA). The next three steps are localized to the endoplasmic reticulum membrane. The enzyme 1-acyl-sn-glycerol-3-phosphate acyltransferase converts LPA into phosphatidic acid (1,2-diacyl-sn-glycerol 3-phosphate) by esterifying an acyl-group to the sn-2 position of the glycerol backbone. Next, magnesium-dependent phosphatidate phosphatase catalyzes the conversion of phosphatidic acid into diacylglycerol. Last, the enzyme diacylglycerol O-acyltransferase synthesizes triacylglycerol from diacylglycerol and a fatty acyl-CoA.

Reactions
1. NADH + Dihydroxyacetone phosphate + Hydrogen Ion => NAD + Glycerol 3-phosphate; enzyme: Glycerol-3-phosphate dehydrogenase [NAD(+)], cytoplasmic (GPD1)
2. Heneicosanoyl-CoA + Glycerol 3-phosphate => Coenzyme A + LPA(21:0/0:0); enzyme: Dihydroxyacetone phosphate acyltransferase (GNPAT)
3. Transport: LPA(21:0/0:0) [Mitochondrial Outer Membrane] => LPA(21:0/0:0) [Endoplasmic Reticulum Membrane]
4. Anteisoheptadecanoyl-CoA + LPA(21:0/0:0) => Coenzyme A + PA(21:0/a-17:0); enzyme: 1-acyl-sn-glycerol-3-phosphate acyltransferase alpha (AGPAT1)
5. Water + PA(21:0/a-17:0) => DG(21:0/a-17:0/0:0) + Phosphate; enzyme: Lipin 1 (LPIN1)
6. DG(21:0/a-17:0/0:0) + Isododecanoyl-CoA => Coenzyme A + TG(21:0/a-17:0/i-12:0); enzyme: Diacylglycerol O-acyltransferase 1 (DGAT1)

Linked pathways
Glycolysis via Dihydroxyacetone phosphate

Proteins
Glycerol-3-phosphate dehydrogenase [NAD(+)], cytoplasmic (GPD1, Q5EA88); Dihydroxyacetone phosphate acyltransferase (GNPAT, A4IF87); Lipin 1 (LPIN1, E1BPE8); Diacylglycerol O-acyltransferase 1 (DGAT1, Q8MK44); 1-acyl-sn-glycerol-3-phosphate acyltransferase alpha (AGPAT1, Q95JH2)

Metabolites
Anteisoheptadecanoyl-CoA; Coenzyme A; DG(21:0/a-17:0/0:0); Dihydroxyacetone phosphate; Glycerol 3-phosphate; Heneicosanoyl-CoA; Hydrogen Ion; Isododecanoyl-CoA; LPA(21:0/0:0); NAD; NADH; PA(21:0/a-17:0); Phosphate; TG(21:0/a-17:0/i-12:0); Water